One subsystem of Path2Models BMID000000142613, a genome-scale metabolic model of Bacillus subtilis subsp. subtilis str. BAB-1: 3 reactions and 1 gene.
The model assigns no subsystems; reactions are grouped by the KEGG pathway of their KEGG reaction, so a group may be only a fragment of its pathway. Arrows are two-way because the pipeline did not curate directions.

- D-argininium(1+) + a 2-oxocarboxylate ⇌ 5-guanidino-2-oxopentanoate + a D-amino acid in the intracellular. D-Arginine:2-oxoglutarate aminotransferase (EC 2.6.1.21), encoded by I653_04870.
- D-ornithinium(1+) + a 2-oxocarboxylate ⇌ 5-amino-2-oxopentanoic acid zwitterion + a D-amino acid in the intracellular. D-Ornithine:2-oxoglutarate aminotransferase (EC 2.6.1.21), encoded by I653_04870.
- NH4(+) + 5-amino-2-oxopentanoic acid zwitterion + hydrogen peroxide ⇌ D-ornithinium(1+) + H2O + dioxygen in the intracellular. D-Ornithine:oxygen oxidoreductase (deaminating) (EC 1.4.3.3), encoded by I653_04870.

Subsystem: D-Arginine and D-ornithine metabolism